One subsystem of Lactobacillus salivarius strain JCM 1230 (Tjmoutinho/Lactobacillus), a genome-scale metabolic model of Ligilactobacillus salivarius: 4 reactions and 2 genes.
The model file names no subsystems; reactions are grouped by the subsystem or pathway that their identifiers have in BiGG, VMH, KEGG or MetaCyc, so a group may be only a fragment of its pathway.

- NAD + 2-methyl-3-hydroxy-butyryl-CoA <=> NADH + H+ + 2-Methylacetoacetyl-CoA in the cytosol. (2S,3S)-3-hydroxy-2-methylbutanoyl-CoA:NAD+ oxidoreductase (EC 1.1.1.178, 1.1.1.35), encoded by 1624__SBML_DOT1SBML_DOT__peg_._1454 or 1624__SBML_DOT1SBML_DOT__peg_._1454.
- 2-Oxoglutarate + L-Isoleucine <=> L-Glutamate + 3MOP in the cytosol. L-Isoleucine:2-oxoglutarate aminotransferase (EC 2.6.1.42), encoded by 1624__SBML_DOT1SBML_DOT__peg_._1360.
- 2-Oxoglutarate + L-Valine <=> L-Glutamate + 3-Methyl-2-oxobutanoate in the cytosol. L-Valine:2-oxoglutarate aminotransferase (EC 2.6.1.42, 2.6.1.6), encoded by 1624__SBML_DOT1SBML_DOT__peg_._1360.
- 2-Oxoglutarate + L-Leucine <=> L-Glutamate + 4MOP in the cytosol. L-Leucine:2-oxoglutarate aminotransferase (EC 2.6.1.42, 2.6.1.6, 2.6.1.67), encoded by 1624__SBML_DOT1SBML_DOT__peg_._1360.

Subsystem: Valine, leucine and isoleucine degradation